A KEGG organism pathway
Organism: Helicobacter pylori Sat464 (Prokaryotes > Bacteria > Campylobacterota > Helicobacter)
Derived from the reference map by orthology, which does not show that the pathway is active here.

Reactions:
UDP-N-acetyl-alpha-D-glucosamine => UDP-N-acetyl-3-(1-carboxyvinyl)-D-glucosamine. Phosphoenolpyruvate + UDP-N-acetyl-alpha-D-glucosamine <=> UDP-N-acetyl-3-(1-carboxyvinyl)-D-glucosamine + Orthophosphate (R00660, EC 2.5.1.7). Catalysed by UDP-N-acetylglucosamine 1-carboxyvinyltransferase: HPSAT_03550.
UDP-N-acetyl-3-(1-carboxyvinyl)-D-glucosamine => UDP-N-acetylmuramate. UDP-N-acetylmuramate + NAD+ <=> UDP-N-acetyl-3-(1-carboxyvinyl)-D-glucosamine + NADH + H+ (R03191, EC 1.3.1.98). Catalysed by UDP-N-acetylmuramate dehydrogenase: murB (HPSAT_06785).
UDP-N-acetylmuramate => UDP-N-acetylmuramoyl-L-alanine. ATP + UDP-N-acetylmuramate + L-Alanine <=> ADP + Orthophosphate + UDP-N-acetylmuramoyl-L-alanine (R03193, EC 6.3.2.8). Catalysed by UDP-N-acetylmuramate--alanine ligase: murC (HPSAT_03675).
UDP-N-acetylmuramoyl-L-alanine => UDP-N-acetylmuramoyl-L-alanyl-D-glutamate. ATP + UDP-N-acetylmuramoyl-L-alanine + D-Glutamate <=> ADP + Orthophosphate + UDP-N-acetylmuramoyl-L-alanyl-D-glutamate (R02783, EC 6.3.2.9). Catalysed by UDP-N-acetylmuramoylalanine--D-glutamate ligase: murD (HPSAT_04290).
UDP-N-acetylmuramoyl-L-alanyl-gamma-D-glutamyl-L-lysine + D-Alanyl-D-alanine => UDPMurNAc(oyl-L-Ala-D-gamma-Glu-L-Lys-D-Ala-D-Ala). ATP + UDP-N-acetylmuramoyl-L-alanyl-gamma-D-glutamyl-L-lysine + D-Alanyl-D-alanine <=> ADP + Orthophosphate + UDPMurNAc(oyl-L-Ala-D-gamma-Glu-L-Lys-D-Ala-D-Ala) (R04573, EC 6.3.2.10). Catalysed by UDP-N-acetylmuramoyl-tripeptide--D-alanyl-D-alanine ligase: HPSAT_03095.
UDPMurNAc(oyl-L-Ala-D-gamma-Glu-L-Lys-D-Ala-D-Ala) + di-trans,poly-cis-Undecaprenyl phosphate => MurAc(oyl-L-Ala-D-gamma-Glu-L-Lys-D-Ala-D-Ala)-diphospho-undecaprenol. UDPMurNAc(oyl-L-Ala-D-gamma-Glu-L-Lys-D-Ala-D-Ala) + di-trans,poly-cis-Undecaprenyl phosphate <=> UMP + MurAc(oyl-L-Ala-D-gamma-Glu-L-Lys-D-Ala-D-Ala)-diphospho-undecaprenol (R05629, EC 2.7.8.13). Catalysed by phospho-N-acetylmuramoyl-pentapeptide-transferase: mraY (HPSAT_04295).
MurAc(oyl-L-Ala-D-gamma-Glu-L-Lys-D-Ala-D-Ala)-diphospho-undecaprenol => Undecaprenyl-diphospho-N-acetylmuramoyl-(N-acetylglucosamine)-L-alanyl-gamma-D-glutamyl-L-lysyl-D-alanyl-D-alanine. MurAc(oyl-L-Ala-D-gamma-Glu-L-Lys-D-Ala-D-Ala)-diphospho-undecaprenol + UDP-N-acetyl-alpha-D-glucosamine <=> Undecaprenyl-diphospho-N-acetylmuramoyl-(N-acetylglucosamine)-L-alanyl-gamma-D-glutamyl-L-lysyl-D-alanyl-D-alanine + UDP (R05662, EC 2.4.1.227). Catalysed by UDP-N-acetylglucosamine--N-acetylmuramyl-(pentapeptide) pyrophosphoryl-undecaprenol N-acetylglucosamine transferase: murG (HPSAT_05560).
UDP-N-acetylmuramoyl-L-alanyl-D-glutamate => UDP-N-acetylmuramoyl-L-alanyl-gamma-D-glutamyl-meso-2,6-diaminopimelate. ATP + UDP-N-acetylmuramoyl-L-alanyl-D-glutamate + meso-2,6-Diaminoheptanedioate <=> ADP + Orthophosphate + UDP-N-acetylmuramoyl-L-alanyl-gamma-D-glutamyl-meso-2,6-diaminopimelate (R02788, EC 6.3.2.13). Catalysed by UDP-N-acetylmuramoyl-L-alanyl-D-glutamate--2,6-diaminopimelate ligase: murE (HPSAT_07195).
UDP-N-acetylmuramoyl-L-alanyl-gamma-D-glutamyl-meso-2,6-diaminopimelate + D-Alanyl-D-alanine => UDP-N-acetylmuramoyl-L-alanyl-D-glutamyl-6-carboxy-L-lysyl-D-alanyl-D-alanine. ATP + UDP-N-acetylmuramoyl-L-alanyl-gamma-D-glutamyl-meso-2,6-diaminopimelate + D-Alanyl-D-alanine <=> ADP + Orthophosphate + UDP-N-acetylmuramoyl-L-alanyl-D-glutamyl-6-carboxy-L-lysyl-D-alanyl-D-alanine (R04617, EC 6.3.2.10). Catalysed by UDP-N-acetylmuramoyl-tripeptide--D-alanyl-D-alanine ligase: HPSAT_03095.
UDP-N-acetylmuramoyl-L-alanyl-D-glutamyl-6-carboxy-L-lysyl-D-alanyl-D-alanine + di-trans,poly-cis-Undecaprenyl phosphate => Undecaprenyl-diphospho-N-acetylmuramoyl-L-alanyl-D-glutamyl-meso-2,6-diaminopimeloyl-D-alanyl-D-alanine. UDP-N-acetylmuramoyl-L-alanyl-D-glutamyl-6-carboxy-L-lysyl-D-alanyl-D-alanine + di-trans,poly-cis-Undecaprenyl phosphate <=> UMP + Undecaprenyl-diphospho-N-acetylmuramoyl-L-alanyl-D-glutamyl-meso-2,6-diaminopimeloyl-D-alanyl-D-alanine (R05630, EC 2.7.8.13). Catalysed by phospho-N-acetylmuramoyl-pentapeptide-transferase: mraY.
Undecaprenyl-diphospho-N-acetylmuramoyl-L-alanyl-D-glutamyl-meso-2,6-diaminopimeloyl-D-alanyl-D-alanine => Undecaprenyl-diphospho-N-acetylmuramoyl-(N-acetylglucosamine)-L-alanyl-D-glutamyl-meso-2,6-diaminopimeloyl-D-alanyl-D-alanine. Undecaprenyl-diphospho-N-acetylmuramoyl-L-alanyl-D-glutamyl-meso-2,6-diaminopimeloyl-D-alanyl-D-alanine + UDP-N-acetyl-alpha-D-glucosamine <=> Undecaprenyl-diphospho-N-acetylmuramoyl-(N-acetylglucosamine)-L-alanyl-D-glutamyl-meso-2,6-diaminopimeloyl-D-alanyl-D-alanine + UDP (R05032, EC 2.4.1.227). Catalysed by UDP-N-acetylglucosamine--N-acetylmuramyl-(pentapeptide) pyrophosphoryl-undecaprenol N-acetylglucosamine transferase: murG.
UDP-N-acetyl-3-(1-carboxyvinyl)-D-glucosamine => UDP-N-acetylmuramate. UDP-N-acetylmuramate + NADP+ <=> UDP-N-acetyl-3-(1-carboxyvinyl)-D-glucosamine + NADPH + H+ (R03192, EC 1.3.1.98). Catalysed by UDP-N-acetylmuramate dehydrogenase: murB.
D-Alanine <=> D-Alanyl-D-alanine. ATP + 2 D-Alanine <=> ADP + Orthophosphate + D-Alanyl-D-alanine (R01150, EC 6.3.2.4). Catalysed by D-alanine-D-alanine ligase: ddl (HPSAT_03105).
trans,trans-Farnesyl diphosphate => di-trans,poly-cis-Undecaprenyl diphosphate. trans,trans-Farnesyl diphosphate + 8 Isopentenyl diphosphate <=> di-trans,poly-cis-Undecaprenyl diphosphate + 8 Diphosphate (R06447, EC 2.5.1.31). Catalysed by undecaprenyl diphosphate synthase: HPSAT_05880.
di-trans,poly-cis-Undecaprenyl diphosphate => di-trans,poly-cis-Undecaprenyl phosphate. di-trans,poly-cis-Undecaprenyl diphosphate + H2O <=> di-trans,poly-cis-Undecaprenyl phosphate + Orthophosphate (R05627, EC 3.6.1.27). Catalysed by undecaprenyl-diphosphatase: HPSAT_02465.

Other genes on the map:
HPSAT_03805: penicillin-binding protein 1A [K05366; EC 2.4.99.28, 3.4.16.4]
HPSAT_07670: penicillin-binding protein 2 [K05515; EC 3.4.16.4]
HPSAT_07625: cell division protein [K03587; EC 3.4.16.4]

Name of this pathway: Peptidoglycan biosynthesis - Helicobacter pylori Sat464
KEGG pathway hpt00550
Class: Metabolism > Glycan biosynthesis and metabolism
